Lipopolysaccharide biosynthesis in Acinetobacter radioresistens DSM 6976
Subsystem of AGORA2 Acinetobacter radioresistens DSM 6976, a genome-scale metabolic model of Acinetobacter radioresistens DSM 6976, version 2.01. It holds 30 reactions and 22 genes.

1. 3-deoxy-D-manno-octulosonic-acid 8-phosphate synthease, reversible, EC 2.5.1.55
   D-Arabinose 5-phosphate + H2O + Phosphoenolpyruvate <-> 3-Deoxy-D-manno-octulosonate 8-phosphate + phosphate  (cytosol)
   Genes: F939_RS10450

2. 3-deoxy-manno-octulosonate-8-phosphatase, EC 3.1.3.45
   H2O + 3-Deoxy-D-manno-octulosonate 8-phosphate -> 3-Deoxy-D-manno-2-octulosonate + phosphate  (cytosol)
   Genes: DOM24_RS08595 [WP_005019694.1] or F939_RS11600

3. 3-deoxy-manno-octulosonate cytidylyltransferase, EC 2.7.7.38
   CTP + 3-Deoxy-D-manno-2-octulosonate -> CMP-3-deoxy-D-manno-octulosonate + Diphosphate  (cytosol)
   Genes: (F939_RS08615 or WP_005025565.1) or (WP_005025673.1 or F939_RS09015)

4. 3-deoxy-D-manno-octulosonic acid transferase, EC 2.4.99.13
   CMP-3-deoxy-D-manno-octulosonate + KDO-lipid IV(A) <-> CMP + H+ + KDO(2)-lipid IV(A)  (cytosol)
   Genes: F939_RS04715

5. Endotoxin Synthesis (lauroyl transferase), EC 2.3.1.-
   Dodecanoyl-ACP (n-C12:0ACP) + KDO(2)-lipid IV(A) -> acyl carrier protein + KDO(2)-lipid IV(A) with laurate  (cytosol)
   Genes: F939_RS10350 or F939_RS02285 or F939_RS12920

6. Endotoxin Synthesis (myristoyl transferase), EC 2.3.1.-
   KDO(2)-lipid IV(A) with laurate + Myristoyl-ACP (n-C14:0ACP) -> acyl carrier protein + KDO(2)-lipid (A)  (cytosol)

7. heptosyltransferase I (LPS core synthesis), EC 2.4.1.-
   ADP-L-glycero-D-manno-heptose + KDO(2)-lipid (A) -> ADP + H+ + heptosyl-kdo2-lipidA  (cytosol)

8. heptosyltransferase II (LPS core synthesis), EC 2.4.1.-
   ADP-L-glycero-D-manno-heptose + heptosyl-kdo2-lipidA -> ADP + H+ + heptosyl-heptosyl-kdo2-lipidA  (cytosol)

9. LPS heptose kinase I (LPS core synthesis), EC 2.7.1.166
   ATP + heptosyl-heptosyl-kdo2-lipidA -> ADP + H+ + phospho-heptosyl-heptosyl-kdo2-lipidA  (cytosol)

10. heptosyltransferase III (LPS core synthesis), EC 2.4.1.-
   ADP-L-glycero-D-manno-heptose + phospho-heptosyl-heptosyl-kdo2-lipidA -> ADP + H+ + heptosyl-phospho-heptosyl-heptosyl-kdo2-lipidA  (cytosol)

11. LPS heptose kinase II (LPS core synthesis), EC 2.7.1.167
   ATP + heptosyl-phospho-heptosyl-heptosyl-kdo2-lipidA -> ADP + H+ + phospho-heptosyl-phospho-heptosyl-heptosyl-kdo2-lipidA  (cytosol)

12. 3-deoxy-D-manno-octulosonic acid transferase III (LPS core biosynthesis), EC 2.4.99.12
   CMP-3-deoxy-D-manno-octulosonate + phospho-heptosyl-phospho-heptosyl-heptosyl-kdo2-lipidA -> CMP + H+ + kdo-phospho-heptosyl-phospho-heptosyl-heptosyl-kdo2-lipidA  (cytosol)

13. rhamnosyltransferase I (LPS core biosynthesis), EC 2.4.1.-
   dTDP-L-rhamnose + kdo-phospho-heptosyl-phospho-heptosyl-heptosyl-kdo2-lipidA -> dTDP + H+ + inner core oligosaccharide lipid A (E coli)  (cytosol)

14. glucosyltransferase I (LPS core synthesis), EC 2.4.1.-
   inner core oligosaccharide lipid A (E coli) + UDPglucose -> glucosyl-inner core oligosaccharide lipid A + H+ + UDP  (cytosol)

15. galactosyltransferase I (LPS core synthesis), EC 2.4.1.-
   glucosyl-inner core oligosaccharide lipid A + UDPglucose -> galactosyl-glucosyl-inner core oligosaccharide lipid A + H+ + UDP  (cytosol)

16. glucosyltransferase II (LPS core synthesis), EC 2.4.1.-
   galactosyl-glucosyl-inner core oligosaccharide lipid A + UDPglucose -> glucosyl-galactosyl-glucosyl-inner core oligosaccharide lipid A + H+ + UDP  (cytosol)

17. glucosyltransferase III (LPS core synthesis), EC 2.4.1.-
   glucosyl-galactosyl-glucosyl-inner core oligosaccharide lipid A + UDPglucose -> glucosyl-glucosyl-galactosyl-glucosyl-inner core oligosaccharide lipid A + H+ + UDP  (cytosol)

18. heptosyltransferase IV (LPS core synthesis), EC 2.4.1.56
   ADP-L-glycero-D-manno-heptose + glucosyl-glucosyl-galactosyl-glucosyl-inner core oligosaccharide lipid A -> ADP + core oligosaccharide lipid A + H+  (cytosol)

19. 3-deoxy-D-manno-octulosonic acid transferase, EC 2.4.99.12
   CMP-3-deoxy-D-manno-octulosonate + 2,3,23-Tetrakis(beta-hydroxymyristoyl)-D-glucosaminyl-1,6-beta-D-glucosamine 1,4-bisphosphate -> CMP + H+ + KDO-lipid IV(A)  (cytosol)
   Genes: F939_RS04715

20. sedoheptulose 7-phosphate isomerase (reversible), EC 5.3.1.-
   Sedoheptulose 7-phosphate <-> D-Glycero-D-manno-heptose 7-phosphate  (cytosol)

21. D-glycero-D-manno-heptose 7-phosphate kinase, EC 2.7.1.167, 2.7.7.70
   ATP + D-Glycero-D-manno-heptose 7-phosphate -> ADP + D-Glycero-D-manno-heptose 1,7-bisphosphate + H+  (cytosol)

22. D-glycero-D-manno-heptose 1,7-bisphosphate phosphatase, EC 3.1.3.82, 3.1.3.83
   D-Glycero-D-manno-heptose 1,7-bisphosphate + H2O -> D-Glycero-D-manno-heptose 1-phosphate + phosphate  (cytosol)
   Genes: WP_005027541.1

23. D-glycero-D-manno-hepose 1-phosphate adenyltransferase, EC 2.7.1.167, 2.7.7.70
   ATP + D-Glycero-D-manno-heptose 1-phosphate + H+ -> ADP-D-glycero-D-manno-heptose + Diphosphate  (cytosol)

24. ADP-D-glycero-D-manno-heptose epimerase, EC 5.1.3.20
   ADP-D-glycero-D-manno-heptose -> ADP-L-glycero-D-manno-heptose  (cytosol)

25. dTDP-4-dehydrorhamnose reductase, reversible, EC 1.1.1.133
   dTDP-4-dehydro-6-deoxy-L-mannose(2-) + H+ + NADPH <-> dTDP-L-rhamnose + NADP+  (cytosol)
   Genes: F939_RS02740 or F939_RS02740

26. UDP-3-O-acetylglucosamine deacetylase, EC 3.5.1.108
   H2O + UDP-3-O-(3-hydroxytetradecanoyl)-N-acetylglucosamine -> Acetate + UDP-3-O-(3-hydroxytetradecanoyl)-D-glucosamine  (cytosol)
   Genes: F939_RS04625 or WP_005024044.1

27. UDP-3-O-(3-hydroxymyristoyl)glucosamine acyltransferase, EC 2.3.1.191
   (R)-3-Hydroxytetradecanoyl-[acyl-carrier protein] + UDP-3-O-(3-hydroxytetradecanoyl)-D-glucosamine -> acyl carrier protein + H+ + UDP-2,3-bis(3-hydroxytetradecanoyl)glucosamine  (cytosol)
   Genes: F939_RS09040

28. Lipid A disaccaride synthase, EC 2.4.1.182
   2,3-Bis(3-hydroxytetradecanoyl)-beta-D-glucosaminyl 1-phosphate + UDP-2,3-bis(3-hydroxytetradecanoyl)glucosamine -> H+ + Lipid A Disaccharide + UDP  (cytosol)
   Genes: WP_005026119.1 or F939_RS10390

29. Tetraacyldisaccharide 4kinase, EC 2.7.1.130
   ATP + Lipid A Disaccharide -> ADP + H+ + 2,3,23-Tetrakis(beta-hydroxymyristoyl)-D-glucosaminyl-1,6-beta-D-glucosamine 1,4-bisphosphate  (cytosol)
   Genes: F939_RS08610 or WP_005025563.1

30. UDP-sugar hydrolase, EC 3.6.1.45
   H2O + UDP-2,3-bis(3-hydroxytetradecanoyl)glucosamine -> 2 H+ + 2,3-Bis(3-hydroxytetradecanoyl)-beta-D-glucosaminyl 1-phosphate + UMP  (cytosol)
   Genes: F939_RS10685 or WP_005026238.1